One subsystem of SRR9220598.asm1 (Gibbons-Lab/2021_microbiome_course_data), a genome-scale metabolic model of an organism or community that the file does not name: 8 reactions and 15 genes.
The model file names no subsystems; reactions are grouped by the subsystem or pathway that their identifiers have in BiGG, VMH, KEGG or MetaCyc, so a group may be only a fragment of its pathway.

reaction | equation | compartment | EC | gene rule | PMID
CHOLD3 | Choline + Nicotinamide adenine dinucleotide phosphate → Betaine aldehyde + H+ + Nicotinamide adenine dinucleotide phosphate - reduced | cytosol | - | k141_50_58 or k141_78_22 | -
BEF | Betaine aldehyde + Flavin adenine dinucleotide oxidized + H2O → Flavin adenine dinucleotide reduced + Glycine betaine + H+ | cytosol | - | k141_139_48 | -
Betaine-aldehyde dehydrogenase | Betaine aldehyde + H2O + Nicotinamide adenine dinucleotide → Glycine betaine + 2 H+ + Nicotinamide adenine dinucleotide - reduced | cytosol | 1.2.1.8 | k141_139_49 or k141_45_292 or k141_45_34 | -
DABAAT | L-2,4-Diaminobutanoate + 2-Oxoglutarate + H+ → L-Aspartate 4-semialdehyde + L-Glutamate | cytosol | 2.6.1.76 | k141_89_82 | -
Glycine-cleavage complex | Glycine + H+ + Lipoylprotein S2X → S Aminomethyldihydrolipoylprotein CH6NS2X + CO2 | cytosol | 1.4.4.2 | k141_39_141 or (k141_39_141 and k141_39_142) or (k141_39_141 and k141_39_143) or (k141_39_141 and k141_39_142 and k141_88_9) | -
2-Oxobutanoate dehydrogenase, cytosolic | 2-Oxobutanoate + Coenzyme A + Nicotinamide adenine dinucleotide → CO2 + Nicotinamide adenine dinucleotide - reduced + Propanoyl-CoA | cytosol | - | (k141_139_36 and k141_52_17) or (k141_52_17 and k141_88_9) | -
Serine racemase | L-Serine ⇌ D-Serine | cytosol | 5.1.1.10, 5.1.1.18 | k141_24_49 | -
L-serine ammonia-lyase | L-Serine → H+ + Ammonia + Pyruvate | cytosol | 4.3.1.15, 4.3.1.17, 4.3.1.19 | k141_91_8 | -

Genes: k141_139_48, k141_139_49, k141_45_292, k141_45_34, k141_50_58, k141_78_22, k141_89_82, k141_39_141, k141_39_142, k141_39_143, k141_88_9, k141_139_36, k141_52_17, k141_24_49, k141_91_8

Subsystem: Glycine, serine and threonine metabolism